Path2Models BMID000000142842: Ascorbate and aldarate metabolism
Organism: Thiocystis violascens (strain ATCC 17096 / DSM 198 / 6111)
2 reactions and 2 genes.
The model assigns no subsystems; reactions are grouped by the KEGG pathway of their KEGG reaction, so a group may be only a fragment of its pathway. Arrows are two-way because the pipeline did not curate directions.

1. UDP-glucose:NAD+ 6-oxidoreductase (MNXR24865_i), EC 1.1.1.22
   H2O + UDP-D-glucose(2-) + 2 NAD(+) <=> 3 H(+) + 2 NADH(2-) + UDP-alpha-D-glucuronate(3-)  (intracellular)
   Genes: Thivi_4182

2. R07671 (MNXR60472_i), EC 2.7.1.69
   ascorbate + Protein N(pi)-phospho-L-histidine <=> Protein histidine + L-ascorbate-6-phosphate  (intracellular)
   Genes: Thivi_2240